histamine degradation in an organism or community that the file does not name
Subsystem of Mergem of  translated to metanetx (mergem v1.1.0) (natJimenez/eukaryo_methods), a genome-scale metabolic model of an organism or community that the file does not name. It holds 3 reactions and 22 genes.

1. histamine N-methyltransferase (MNXR188824)
   S-adenosyl-L-methionine + histamine -> H+ + S-adenosyl-L-homocysteine + Nτ-methylhistamine  (cytosol)
   Genes: gp_EGW__ZERO____SIX____EIGHT____ZERO____EIGHT______FOUR____SIX______ONE__

2. histaminase (MNXR95850)
   histamine + H2O + oxygen -> imidazole acetaldehyde + ammonium + hydrogen peroxide  (cytosol)
   Genes: gp_EGV__NINE____ONE____SEVEN____NINE____THREE______FOUR____SIX______ONE__ or gp_EGV__NINE____ONE____SEVEN____NINE____TWO______FOUR____SIX______ONE__

3. imidazole acetaldehyde reductase (MNXR95745)
   imidazole acetaldehyde + H2O + NAD+ -> 4-imidazoleacetate + NADH + 2 H+  (cytosol)
   Genes: gp_EGW__ZERO____SEVEN____NINE____ONE____SIX______FOUR____SIX______ONE__ or gp_EGW__ZERO____SIX____FIVE____FIVE____SIX______FOUR____SIX______ONE__ or gp_EGW__ZERO____FOUR____ZERO____ZERO____FOUR______FOUR____SIX______ONE__ or gp_EGW__ONE____TWO____FOUR____THREE____NINE______FOUR____SIX______ONE__ or gp_EGW__ZERO____FIVE____EIGHT____FIVE____EIGHT______FOUR____SIX______ONE__ or gp_EGV__NINE____TWO____NINE____ONE____ONE______FOUR____SIX______ONE__ or gp_EGW__ZERO____ONE____TWO____EIGHT____SIX______FOUR____SIX______ONE__ or gp_EGV__NINE____NINE____EIGHT____NINE____FIVE______FOUR____SIX______ONE__ or gp_EGW__ZERO____ONE____TWO____EIGHT____FIVE______FOUR____SIX______ONE__ or gp_EGV__NINE____TWO____NINE____TWO____THREE______FOUR____SIX______ONE__ or gp_EGV__NINE____SEVEN____SEVEN____ZERO____ONE______FOUR____SIX______ONE__ or gp_EGW__ZERO____TWO____FIVE____ONE____SIX______FOUR____SIX______ONE__ or gp_EGW__ONE____TWO____THREE____SIX____FOUR______FOUR____SIX______ONE__ or gp_EGV__NINE____THREE____EIGHT____FOUR____THREE______FOUR____SIX______ONE__ or gp_EGW__ONE____FOUR____TWO____THREE____NINE______FOUR____SIX______ONE__ or gp_EGW__ZERO____SEVEN____FOUR____THREE____ONE______FOUR____SIX______ONE__ or gp_EGV__NINE____ONE____NINE____FOUR____NINE______FOUR____SIX______ONE__ or gp_EGW__ONE____FOUR____TWO____EIGHT____TWO______FOUR____SIX______ONE__ or gp_EGW__ZERO____TWO____FIVE____ONE____SEVEN______FOUR____SIX______ONE__